One subsystem of filtered-Reactions.tbl (DriesClose/Validation-PaRMMoSaHN), a genome-scale metabolic model of an organism or community that the file does not name: 4 reactions and 1 gene.

reaction | equation | compartment | EC | gene rule | PMID
CDP-choline:1,2-diacyl-sn-glycerol cholinephosphotransferase | CDPcholine + 1,2-Diacyl-sn-glycerol -> H+ + CMP + Lecithin | cytosol | 2.7.8.2, 2.7.8.16 | BCPNCO_14715 | -
CDP-choline:1-alkyl-2-acetylglycerol cholinephosphotransferase | CDPcholine + 1-Alkyl-2-acetyl-sn-glycerol <-> H+ + CMP + 2-Acetyl-1-alkyl-sn-glycero-3-phosphocholine | cytosol | 2.7.8.2, 2.7.8.16 | BCPNCO_14715 | -
CMP-N-trimethyl-2-aminoethylphosphonate:1,2-diacylglycerol cholinephosphotransferase | 1,2-Diacyl-sn-glycerol + CMP-2-trimethylaminoethylphosphonate <-> H+ + CMP + Diacylglyceryl-2-trimethylaminoethylphosphonate | cytosol | 2.7.8.2, 2.7.8.16 | BCPNCO_14715 | -
rxn07266 | CDPcholine + 1-Alkyl-2-acylglycerol <-> H+ + CMP + 1-Radyl-2-acyl-sn-glycero-3-phosphocholine | cytosol | 2.7.8.2, 2.7.8.16 | BCPNCO_14715 | -

Subsystem: ricinoleate biosynthesis